GCA_030296915.1 (dienerlab/2026_strain_course): reductive acetyl coenzyme A pathway I (homoacetogenic bacteria)
Organism: an organism or community that the file does not name
3 reactions and 2 genes.

1. Formate:tetrahydrofolate ligase (ADP-forming) (rxn00690_c0), EC 6.3.4.3
   ATP + Formate + Tetrahydrofolate -> Phosphate + ADP + 10-Formyltetrahydrofolate  (cytosol)
   Genes: AP028031_1_888

2. 5,10-Methenyltetrahydrofolate 5-hydrolase(decyclizing) (rxn01211_c0), EC 3.5.4.9
   H2O + 5-10-Methenyltetrahydrofolate <-> H+ + 10-Formyltetrahydrofolate  (cytosol)
   Genes: AP028031_1_889

3. 5,10-methylenetetrahydrofolate:NADP+ oxidoreductase (rxn00907_c0), EC 1.5.1.5
   NADP + 5-10-Methylenetetrahydrofolate <-> NADPH + 5-10-Methenyltetrahydrofolate  (cytosol)
   Genes: AP028031_1_889